One subsystem of SRR9206507.asm1 (Gibbons-Lab/2021_microbiome_course_data), a genome-scale metabolic model of an organism or community that the file does not name: 14 reactions and 19 genes.
The model file names no subsystems; reactions are grouped by the subsystem or pathway that their identifiers have in BiGG, VMH, KEGG or MetaCyc, so a group may be only a fragment of its pathway.

reaction | equation | compartment | EC | gene rule | PMID
(S)-alpha-hydroxyglutarate dehydrogenase | (S)-2-Hydroxyglutarate + NAD+ <-> 2-Oxoglutarate + H+ + NADH | cytosol | 1.1.1.272, 1.1.1.399 | k141_69_333 | -
D-serine dehydrogenase | NADP+ + D-Serine <-> 2-Aminomalonate semialdehyde + H+ + NADPH | cytosol | - | k141_13_69 | -
L-serine dehydrogenase | NADP+ + L-Serine <-> 2-Aminomalonate semialdehyde + H+ + NADPH | cytosol | 1.1.1.276 | k141_13_69 | -
Glycerate kinase | ATP + (R)-Glycerate -> D-Glycerate 2-phosphate + ADP + H+ | cytosol | 2.7.1.165, 2.7.1.31 | k141_1_282 | -
Homoserine dehydrogenase  NADH   irreversible | L-Aspartate 4-semialdehyde + H+ + NADH -> L-Homoserine + NAD+ | cytosol | 1.1.1.3 | k141_63_6 | -
Phosphoglycerate dehydrogenase | 3-Phospho-D-glycerate + NAD+ -> 3-Phosphohydroxypyruvate + H+ + NADH | cytosol | 1.1.1.95 | k141_3_3 or k141_59_13 or k141_69_279 or k141_69_333 or (k141_59_13 and k141_69_333) | -
Phosphoserine transaminase | 3-Phosphohydroxypyruvate + L-Glutamate -> 2-Oxoglutarate + O-Phospho-L-serine | cytosol | 2.6.1.52 | k141_31_24 or k141_69_280 | -
Phosphoserine phosphatase (L-serine) | H2O + O-Phospho-L-serine -> Phosphate + L-Serine | cytosol | 3.1.3.3 | k141_70_116 | -
Glycine hydroxymethyltransferase, reversible | L-Serine + 5,6,7,8-Tetrahydrofolate <-> Glycine + H2O + 5,10-Methylenetetrahydrofolate | cytosol | 2.1.2.1 | k141_53_346 | -
Glycine C-acetyltransferase | Acetyl-CoA + Glycine <-> L-2-Amino-3-oxobutanoate + CoA | cytosol | 2.3.1.29, 2.3.1.37 | k141_27_15 | -
L-serine deaminase | L-Serine -> Ammonium + Pyruvate | cytosol | 4.3.1.15, 4.3.1.17, 4.3.1.19 | k141_2_19 or k141_7_4 | -
Sarcosine oxidase | H2O + O2 + Sarcosine -> Formaldehyde + Glycine + Hydrogen peroxide | cytosol | 1.5.3.1 | k141_12_4 | -
D-serine deaminase | D-Serine -> Ammonium + Pyruvate | cytosol | 4.3.1.18 | k141_2_19 | -
L-threonine dehydrogenase | NAD+ + L-Threonine -> L-2-Amino-3-oxobutanoate + H+ + NADH | cytosol | 1.1.1.103 | k141_19_92 or k141_27_14 or k141_74_237 or k141_74_55 | -

Subsystem: Glycine and Serine Metabolism